Proline Synthesis in Bacillus subtilis subsp. subtilis str. 168
Subsystem of Bacillus_subtilis_subsp._subtilis_str._168_SEED_model (yw595/SEED), a genome-scale metabolic model of Bacillus subtilis subsp. subtilis str. 168. It holds 4 reactions and 7 genes.

reaction | equation | compartment | EC | gene rule | PMID
rxn00179: ATP:L-glutamate 5-phosphotransferase | ATP + L-Glutamate + H+ <-> ADP + L-Glutamyl 5-phosphate | cytosol | 2.7.2.11 | (peg.1314) or (peg.1851) | -
rxn02373: L-Glutamate-5-semialdehyde:NADP+ 5-oxidoreductase (phosphorylationg) | NADPH + L-Glutamyl 5-phosphate -> NADP + Phosphate + L-Glutamate5-semialdehyde | cytosol | 1.2.1.41 | peg.1315 | -
rxn00929: L-Proline:NAD+ 5-oxidoreductase | NAD + L-Proline <-> NADH + H+ + 1-Pyrroline-5-carboxylate | cytosol | 1.5.1.2 | (peg.1293) or (peg.1852) or (peg.2385) | -
rxn00931: L-Proline:NADP+ 5-oxidoreductase | NADP + L-Proline <-> NADPH + H+ + 1-Pyrroline-5-carboxylate | cytosol | 1.5.1.2 | (peg.1293) or (peg.1852) or (peg.2385) or (peg.2563) | -

Genes: peg.1314, peg.1851, peg.1293, peg.1852, peg.2385, peg.2563, peg.1315